Cardiolipin Biosynthesis CL(i-14:0/i-13:0/i-13:0/a-15:0) (SMP0062097, PW063049)

Organism: Homo sapiens
Category: Disease

Summary
Cardiolipin (CL) is an important component of the inner mitochondrial membrane where it constitutes about 20% of the total lipid composition. It is essential for the optimal function of numerous enzymes that are involved in mitochondrial energy metabolism. (Wikipedia) Cardiolipin biosynthesis occurs mainly in the mitochondria, but there also exists an alternative synthesis route for CDP-diacylglycerol that takes place in the endoplasmic reticulum. This second route may supplement this pathway. All membrane-localized enzymes are coloured dark green in the image. First, dihydroxyacetone phosphate (or glycerone phosphate) from glycolysis is used by the cytosolic enzyme glycerol-3-phosphate dehydrogenase [NAD(+)] to synthesize sn-glycerol 3-phosphate. Second, the mitochondrial outer membrane enzyme glycerol-3-phosphate acyltransferase esterifies an acyl-group to the sn-1 position of sn-glycerol 3-phosphate to form 1-acyl-sn-glycerol 3-phosphate (lysophosphatidic acid or LPA). Third, the enzyme 1-acyl-sn-glycerol-3-phosphate acyltransferase converts LPA into phosphatidic acid (PA or 1,2-diacyl-sn-glycerol 3-phosphate) by esterifying an acyl-group to the sn-2 position of the glycerol backbone. PA is then transferred to the inner mitochondrial membrane to continue cardiolipin synthesis. Fourth, magnesium-dependent phosphatidate cytidylyltransferase catalyzes the conversion of PA into CDP-diacylglycerol. Fifth, CDP-diacylglycerol--glycerol-3-phosphate 3-phosphatidyltransferase synthesizes phosphatidylglycerophosphate (PGP). Sixth, phosphatidylglycerophosphatase and protein-tyrosine phosphatase dephosphorylates PGP to form phosphatidylglycerol (PG). Last, cardiolipin synthase catalyzes the synthesis of cardiolipin by transferring a phosphatidyl group from a second CDP-diacylglycerol to PG. It requires a divalent metal cation cofactor. Newly synthesized cardiolipins undergo remodeling, a process carried out by the enzyme tafazzin. A mutated tafazzin gene disrupts this post-synthetic remodeling and causes Barth syndrome (BTHS), an X-linked human disease (PMID: 16973164). BTHS patients seem to lack acyl specificity and consequently, many potential cardiolipin species can exist (PMID: 16226238).

Proteins
Phosphatidate cytidylyltransferase 2 (CDS2, O95674); Cardiolipin synthase (CRLS1, Q9UJA2); CDP-diacylglycerol--glycerol-3-phosphate 3-phosphatidyltransferase, mitochondrial (PGS1, Q32NB8); Glycerol-3-phosphate acyltransferase 1, mitochondrial (GPAM, Q9HCL2); Glycerol-3-phosphate dehydrogenase [NAD(+)], cytoplasmic (GPD1, P21695); Phosphatidylglycerophosphatase and protein-tyrosine phosphatase 1 (PTPMT1, Q8WUK0); 1-acyl-sn-glycerol-3-phosphate acyltransferase epsilon (AGPAT5, Q9NUQ2)

Metabolites
CDP-DG(i-13:0/a-15:0); CDP-DG(i-14:0/i-13:0); CL(i-14:0/i-13:0/i-13:0/a-15:0); Coenzyme A; Cytidine monophosphate; Cytidine triphosphate; Dihydroxyacetone phosphate; Glycerol 3-phosphate; Hydrogen Ion; Isotetradecanoyl-CoA; Isotridecanoyl-CoA; LPA(i-14:0/0:0); NAD; NADH; PA(i-14:0/i-13:0); PG(i-14:0/i-13:0); PGP(i-14:0/i-13:0); Phosphate; Pyrophosphate; Water

Reactions
1. NADH + Dihydroxyacetone phosphate + Hydrogen Ion => NAD + Glycerol 3-phosphate; catalyst: Glycerol-3-phosphate dehydrogenase [NAD(+)], cytoplasmic (GPD1)
2. Isotetradecanoyl-CoA + Glycerol 3-phosphate => Coenzyme A + LPA(i-14:0/0:0); catalyst: Glycerol-3-phosphate acyltransferase 1, mitochondrial (GPAM)
3. LPA(i-14:0/0:0) + Isotridecanoyl-CoA => PA(i-14:0/i-13:0) + Coenzyme A; catalyst: 1-acyl-sn-glycerol-3-phosphate acyltransferase epsilon (AGPAT5)
4. PA(i-14:0/i-13:0) + Cytidine triphosphate => CDP-DG(i-14:0/i-13:0) + Pyrophosphate; catalyst: Phosphatidate cytidylyltransferase 2 (CDS2); EC 2.7.7.41
5. CDP-DG(i-14:0/i-13:0) + Glycerol 3-phosphate => Cytidine monophosphate + PGP(i-14:0/i-13:0); catalyst: CDP-diacylglycerol--glycerol-3-phosphate 3-phosphatidyltransferase, mitochondrial (PGS1); EC 2.7.8.5
6. Water + PGP(i-14:0/i-13:0) => PG(i-14:0/i-13:0) + Phosphate; catalyst: Phosphatidylglycerophosphatase and protein-tyrosine phosphatase 1 (PTPMT1)
7. PG(i-14:0/i-13:0) + CDP-DG(i-13:0/a-15:0) => Cytidine monophosphate + CL(i-14:0/i-13:0/i-13:0/a-15:0); catalyst: Cardiolipin synthase (CRLS1)

Linked pathways
Glycolysis via Dihydroxyacetone phosphate

References
PMID 16678169, PMID 21173190, PMID 22409430, PMID 18238778, PMID 16460752, PMID 24549054, PMID 7772607, PMID 14702039, PMID 17974005